One subsystem of SRR9275484.asm1 (Gibbons-Lab/2021_microbiome_course_data), a genome-scale metabolic model of an organism or community that the file does not name: 7 reactions and 8 genes.
The model file names no subsystems; reactions are grouped by the subsystem or pathway that their identifiers have in BiGG, VMH, KEGG or MetaCyc, so a group may be only a fragment of its pathway.

- 3-Hydroxypropanal + H+ + NADH <=> 1,3-Propanediol + NAD+ in the cytosol. 1,3-propanediol dehydrogenase (EC 1.1.1.202), encoded by k141_22_69.
- Butanoyl-CoA <=> Isobutyryl-CoA in the cytosol. Isobutyryl-CoA mutase (EC 5.4.99.13), encoded by k141_77_35.
- Myo-Inositol + NAD+ => 2-Inosose + H+ + NADH in the cytosol. Inositol 2-dehydrogenase (EC 1.1.1.18), no gene assigned.
- Acetoacetate + Succinyl-CoA <=> Acetoacetyl-CoA + Succinate in the cytosol. 3-oxoacid CoA-transferase (Succinyl-CoA: acetoacetate) (EC 2.8.3.5), encoded by k141_73_15.
- 2 H+ [periplasm] + Menaquinone 8 [cytosol] + Succinate [cytosol] => Fumarate [cytosol] + 2 H+ [cytosol] + Menaquinol 8 [cytosol]. Fumarate reductase / succinate dehydrogenase (irreversible) (periplasmic, membrane potential dissipating), encoded by k141_73_62 or (k141_22_56 and k141_22_57 and k141_22_58).
- ATP + Phosphate + Pyruvate => AMP + H+ + Phosphoenolpyruvate + Diphosphate in the cytosol. Pyruvate,phosphate dikinase. (EC 2.7.9.1), encoded by k141_104_3.
- Vinylacetyl-CoA <=> Crotonoyl-CoA in the cytosol. Vinylacetyl-CoA Delta-isomerase (EC 5.3.3.3), no gene assigned.

Subsystem: Central Metabolism